lane121s003977_shovill (franciscozorrilla/soil_auxo): Butanoate metabolism
Organism: an organism or community that the file does not name
5 reactions and 3 genes.
The model file names no subsystems; reactions are grouped by the subsystem or pathway that their identifiers have in BiGG, VMH, KEGG or MetaCyc, so a group may be only a fragment of its pathway.

- Butanoyl-CoA + H+ + NADH → Butanal + CoA + NAD+ in the cytosol. Butyryl-coA reductase (NADH) (EC 1.2.1.10, 1.2.1.57, 1.2.1.87), no gene assigned.
- R R 2 3 Butanediol + NAD+ ⇌ R Acetoin + H+ + NADH in the cytosol. R R  butanediol dehydrogenase (EC 1.1.1.4), encoded by contig00026_63.
- R Acetoin + NAD+ → Diacetyl + H+ + NADH in the cytosol. Acetoin dehydrogenase (EC 1.1.1.303), encoded by contig00008_42.
- R Acetoin + NADP+ → Diacetyl + H+ + NADPH in the cytosol. Acetoin dehydrogenase, encoded by contig00008_42.
- CO2 + H2O ⇌ H+ + Bicarbonate in the cytosol. HCO3 equilibration reaction (EC 4.2.1.1), encoded by contig00023_24 (can also be spontaneous).

Genes: contig00008_42, contig00026_63, contig00023_24